Reactions with no subsystem in Treponema succinifaciens DSM 2489
Subsystem of KBase model GCF_000195275.1, a genome-scale metabolic model of Treponema succinifaciens DSM 2489. It holds 187 reactions and 138 genes.

1. FACOAL160(ISO), EC 6.2.1.3
   ATP + CoA + fa6 => PPi + AMP + fa6coa  (cytosol)
   Genes: TRESU_RS11245 and TRESU_RS05075 and TRESU_RS00825

2. 14-methyl-pentadecanoyl-ACP:[acyl-carrier-protein] transferase, EC 2.3.1.0
   CoA + 2 H+ + 14-methyl-pentadecanoyl-ACP <=> fa6coa + ACP  (cytosol)
   Genes: TRESU_RS02070

3. [Acyl-carrier-protein] acetyltransferase
   CoA + Myristoyl-ACP <=> Myristoyl-CoA + ACP  (cytosol)
   Genes: TRESU_RS02070

4. stearyl-ACP:[acyl-carrier-protein] transferase, EC 2.3.1.3
   CoA + H+ + Octodecanoyl-ACP <=> strcoa + ACP  (cytosol)
   Genes: TRESU_RS02070

5. 13-methyl-tetra-decanoyl-ACP:[acyl-carrier-protein] transferase, EC 2.3.1.0
   CoA + 2 H+ + 13-methyl-tetra-decanoyl-ACP <=> fa3coa + ACP  (cytosol)
   Genes: TRESU_RS02070

6. 2-methylbutanoyl-CoA:[acyl-carrier-protein] transferase, EC 2.3.1.0
   2-Methylbutyryl-CoA + ACP <=> CoA + H+ + 2-methylbutyryl-ACP  (cytosol)
   Genes: TRESU_RS02070

7. 4-methyl-3-oxo-hexanoyl-ACP:malonyl-[acyl-carrier-protein] C-acyltransferase (decarboxylating), EC 2.3.1.0
   Malonyl-acyl-carrierprotein- + 2-methylbutyryl-ACP => CO2 + ACP + 4-methyl-3-oxo-hexanoyl-ACP  (cytosol)
   Genes: fabF

8. 2-methylpropionyl-CoA:[acyl-carrier-protein] transferase, EC 2.3.1.0
   Isobutyryl-CoA + ACP <=> CoA + H+ + isobutyryl-ACP  (cytosol)
   Genes: TRESU_RS02070

9. 2-methylpropionyl-ACP:malonyl-[acyl-carrier-protein] C-acyltransferase (decarboxylating), EC 2.3.1.0
   Malonyl-acyl-carrierprotein- + isobutyryl-ACP => CO2 + ACP + 4-methyl-3-oxo-pentanoyl-ACP  (cytosol)
   Genes: fabF

10. 14-methyl-hexa-decanoyl-ACP:[acyl-carrier-protein] transferase, EC 2.3.1.0
   CoA + 2 H+ + 14-methyl-hexa-decanoyl-ACP <=> fa12coa + ACP  (cytosol)
   Genes: TRESU_RS02070

11. anteisoheptadecanoyl-glycerol-3-phosphate O-acyltransferase, EC 2.3.1.15
   Glycerol-3-phosphate + fa12coa => CoA + 1-anteisoheptadecanoyl-sn-glycerol 3-phosphate  (cytosol)

12. anteisoheptadecanoyl-1-acylglycerol-3-phosphate O-acyltransferase, EC 2.3.1.51
   fa12coa + 1-anteisoheptadecanoyl-sn-glycerol 3-phosphate => CoA + H+ + 1,2-dianteisoheptadecanoyl-sn-glycerol 3-phosphate  (cytosol)

13. anteisoheptadecanoyl-phosphatidate cytidylyltransferase, EC 2.7.7.41
   CTP + 1,2-dianteisoheptadecanoyl-sn-glycerol 3-phosphate <=> PPi + H+ + CDP-1,2-dianteisoheptadecanoylglycerol  (cytosol)
   Genes: TRESU_RS02120 and TRESU_RS06130

14. anteisoheptadecanoyl-CDPdiacylglycerol:sn-glycerol-3-phosphate 3-phosphatidyltransferase, EC 2.7.8.5
   Glycerol-3-phosphate + CDP-1,2-dianteisoheptadecanoylglycerol <=> CMP + Dianteisoheptadecanoylphosphatidylglycerophosphate  (cytosol)
   Genes: pgsA

15. anteisoheptadecanoyl-Phosphatidylglycerophosphate phosphohydrolase, EC 3.1.3.27
   H2O + Dianteisoheptadecanoylphosphatidylglycerophosphate => Phosphate + H+ + Dianteisoheptadecanoylphosphatidylglycerol  (cytosol)

16. anteisoheptadecanoyl-cardiolipin synthase
   2 Dianteisoheptadecanoylphosphatidylglycerol <=> Glycerol + Anteisoheptadecanoylcardiolipin (B. subtilis)  (cytosol)
   Genes: TRESU_RS00200

17. stearoyl-cardiolipin synthase
   2 Phosphatidylglycerol dioctadecanoyl <=> Glycerol + Stearoylcardiolipin (B. subtilis)  (cytosol)
   Genes: TRESU_RS00200

18. isoheptadecanoyl-cardiolipin synthase
   2 Diisoheptadecanoylphosphatidylglycerol <=> Glycerol + Isoheptadecanoylcardiolipin (B. subtilis)  (cytosol)
   Genes: TRESU_RS00200

19. myristoyl-cardiolipin synthase
   2 Phosphatidylglycerol ditetradecanoyl <=> Glycerol + Myristoylcardiolipin (B. subtilis)  (cytosol)
   Genes: TRESU_RS00200

20. isohexadecanoyl-cardiolipin synthase
   2 Diisohexadecanoylphosphatidylglycerol <=> Glycerol + Isohexadecanoylcardiolipin (B. subtilis)  (cytosol)
   Genes: TRESU_RS00200

21. isopentadecanoyl-cardiolipin synthase
   2 Diisopentadecanoylphosphatidylglycerol <=> Glycerol + Isopentadecanoylcardiolipin (B. subtilis)  (cytosol)
   Genes: TRESU_RS00200

22. palmitoyl-cardiolipin synthase
   2 Phosphatidylglycerol dihexadecanoyl <=> Glycerol + Palmitoylcardiolipin (B. subtilis)  (cytosol)
   Genes: TRESU_RS00200

23. isotetradecanoyl-cardiolipin synthase
   2 Diisotetradecanoylphosphatidylglycerol <=> Glycerol + Isotetradecanoylcardiolipin (B. subtilis)  (cytosol)
   Genes: TRESU_RS00200

24. anteisopentadecanoyl-cardiolipin synthase
   2 Dianteisopentadecanoylphosphatidylglycerol <=> Glycerol + Anteisopentadecanoylcardiolipin (B. subtilis)  (cytosol)
   Genes: TRESU_RS00200

25. GramNegativeBiomass auto biomass
   35.5403 H2O + 40.1102 ATP + 0.00309647 NAD + 0.00309647 NADP + 0.00309647 CoA + 0.00309647 FAD + 0.00309647 Pyridoxal phosphate + 0.00309647 S-Adenosyl-L-methionine + 0.219088 L-Glutamate + 0.00309647 Heme + 0.00309647 Mn2+ + 0.50987 Glycine + 0.00309647 Zn2+ + 0.427934 L-Alanine + 0.135407 GTP + 0.285438 L-Lysine + 0.200831 L-Aspartate + 0.00309647 GSH + 0.00309647 Sulfate + 0.246697 L-Arginine + 0.0841036 CTP + 0.219088 L-Glutamine + 0.179456 L-Serine + 0.00309647 TPP + 0.00309647 Cu2+ + 0.127801 L-Methionine + 0.0908319 UTP + 0.00309647 Ca2+ + 0.0472019 L-Tryptophan + 0.154519 L-Phenylalanine + 0.120677 L-Tyrosine + 0.0761465 L-Cysteine + 0.00309647 Tetrahydrofolate + 0.00309647 Cl- + 0.375389 L-Leucine + 0.0195154 dATP + 0.00309647 Putrescine + 0.0792636 L-Histidine + 0.184355 L-Proline + 0.200831 L-Asparagine + 0.00309647 Co2+ + 0.352233 L-Valine + 0.211073 L-Threonine + 0.00309647 Calomide + 0.00309647 10-Formyltetrahydrofolate + 0.00309647 K+ + 0.00309647 Riboflavin + 0.0125296 dGTP + 0.00309647 Mg + 0.00309647 Spermidine + 0.241799 L-Isoleucine + 0.00309647 5-Methyltetrahydrofolate + 0.0125296 dCTP + 0.0195154 TTP + 0.00309647 Siroheme + 0.0250106 Bactoprenyl diphosphate + 0.00309647 Fe2+ + 0.00309647 fe3 + 0.00309647 ACP + 0.00309647 2-Demethylmenaquinone 8 + 0.0250106 core oligosaccharide lipid A + 0.00309647 Menaquinone 8 + 0.010648 phosphatidylethanolamine dioctadecanoyl + 0.010648 Phosphatidylglycerol dioctadecanoyl + 0.00309647 Ubiquinone-8 + 0.0250106 Peptidoglycan polymer (n subunits) + 0.010648 Diisoheptadecanoylphosphatidylethanolamine + 0.010648 Dianteisoheptadecanoylphosphatidylethanolamine + 0.010648 Diisoheptadecanoylphosphatidylglycerol + 0.010648 Dianteisoheptadecanoylphosphatidylglycerol + 0.010648 Stearoylcardiolipin (B. subtilis) + 0.010648 Isoheptadecanoylcardiolipin (B. subtilis) + 0.010648 Anteisoheptadecanoylcardiolipin (B. subtilis) + Protein biosynthesis + DNA replication + RNA transcription => 40 ADP + 39.9969 Phosphate + 0.484608 PPi + 40 H+ + 0.00309647 Dimethylbenzimidazole + 0.00309647 Cobinamide + Biomass + 0.00309647 apo-ACP + 0.0250106 Peptidoglycan polymer (n-1 subunits)  (cytosol)

26. Peptidoglycan subunit synthesis
   Undecaprenyl-diphospho-N-acetylmuramoyl--N-acetylglucosamine-L-ala-D-glu-meso-2-6-diaminopimeloyl-D-ala-D-ala + Peptidoglycan polymer (n-1 subunits) <=> Bactoprenyl diphosphate + Peptidoglycan polymer (n subunits)  (cytosol)
   Genes: TRESU_RS05745

27. anteisoheptadecanoyl-CDPdiacylglycerol-serine O-phosphatidyltransferase, EC 2.7.8.8
   L-Serine + CDP-1,2-dianteisoheptadecanoylglycerol => CMP + 2 H+ + Dianteisoheptadecanoylphosphatidylserine  (cytosol)

28. anteisoheptadecanoyl-phosphatidylserine decarboxylase, EC 4.1.1.65
   2 H+ + Dianteisoheptadecanoylphosphatidylserine => CO2 + Dianteisoheptadecanoylphosphatidylethanolamine  (cytosol)

29. 12-methyl-tetra-decanoyl-ACP:[acyl-carrier-protein] transferase, EC 2.3.1.0
   CoA + 2 H+ + 12-methyl-tetra-decanoyl-ACP <=> fa4coa + ACP  (cytosol)
   Genes: TRESU_RS02070

30. 12-methyl-tridecanoyl-ACP:[acyl-carrier-protein] transferase, EC 2.3.1.0
   CoA + 2 H+ + 12-methyl-tridecanoyl-ACP <=> fa1coa + ACP  (cytosol)
   Genes: TRESU_RS02070

31. 15-methyl-hexa-decanoyl-ACP:[acyl-carrier-protein] transferase, EC 2.3.1.0
   CoA + 2 H+ + 15-methyl-hexa-decanoyl-ACP <=> fa11coa + ACP  (cytosol)
   Genes: TRESU_RS02070

32. isoheptadecanoyl-1-acylglycerol-3-phosphate O-acyltransferase, EC 2.3.1.51
   fa11coa + 1-isoheptadecanoyl-sn-glycerol 3-phosphate => CoA + H+ + 1,2-diisoheptadecanoyl-sn-glycerol 3-phosphate  (cytosol)

33. isoheptadecanoyl-phosphatidate cytidylyltransferase, EC 2.7.7.41
   CTP + 1,2-diisoheptadecanoyl-sn-glycerol 3-phosphate <=> PPi + H+ + CDP-1,2-diisoheptadecanoylglycerol  (cytosol)
   Genes: TRESU_RS02120 and TRESU_RS06130

34. isoheptadecanoyl-CDPdiacylglycerol:sn-glycerol-3-phosphate 3-phosphatidyltransferase, EC 2.7.8.5
   Glycerol-3-phosphate + CDP-1,2-diisoheptadecanoylglycerol <=> CMP + Diisoheptadecanoylphosphatidylglycerophosphate  (cytosol)
   Genes: pgsA

35. isoheptadecanoyl-Phosphatidylglycerophosphate phosphohydrolase, EC 3.1.3.27
   H2O + Diisoheptadecanoylphosphatidylglycerophosphate => Phosphate + H+ + Diisoheptadecanoylphosphatidylglycerol  (cytosol)

36. isoheptadecanoyl-CDPdiacylglycerol-serine O-phosphatidyltransferase, EC 2.7.8.8
   L-Serine + CDP-1,2-diisoheptadecanoylglycerol => CMP + 2 H+ + Diisoheptadecanoylphosphatidylserine  (cytosol)

37. isoheptadecanoyl-phosphatidylserine decarboxylase, EC 4.1.1.65
   2 H+ + Diisoheptadecanoylphosphatidylserine => CO2 + Diisoheptadecanoylphosphatidylethanolamine  (cytosol)

38. isoheptadecanoyl-glycerol-3-phosphate O-acyltransferase, EC 2.3.1.15
   Glycerol-3-phosphate + fa11coa => CoA + 1-isoheptadecanoyl-sn-glycerol 3-phosphate  (cytosol)

39. 3-methylbutanoyl-CoA:[acyl-carrier-protein] transferase, EC 2.3.1.0
   Isovaleryl-CoA + ACP <=> CoA + H+ + isovaleryl-ACP  (cytosol)
   Genes: TRESU_RS02070

40. 3-methylbutanoyl-ACP:malonyl-[acyl-carrier-protein] C-acyltransferase (decarboxylating), EC 2.3.1.0
   Malonyl-acyl-carrierprotein- + isovaleryl-ACP => CO2 + ACP + 5-methyl-3-oxo-hexanoyl-ACP  (cytosol)
   Genes: fabF

41. 5-methyl-3-oxo-hexanoyl-ACP:NADP+ oxidoreductase, EC 1.1.1.0
   NADPH + H+ + 5-methyl-3-oxo-hexanoyl-ACP <=> NADP + 5-methyl-3-hydroxy-hexanoyl-ACP  (cytosol)
   Genes: fabG

42. 5-methyl-3-hydroxy-hexanoyl-ACP hydro-lyase, EC 4.2.1.0
   5-methyl-3-hydroxy-hexanoyl-ACP => H2O + 5-methyl-trans-hex-2-enoyl-ACP  (cytosol)

43. 5-methyl-trans-hex-2-enoyl-ACP:NAD+ oxidoreductase (A-specific), EC 1.3.1.0
   NADH + H+ + 5-methyl-trans-hex-2-enoyl-ACP => NAD + 5-methyl-hexanoyl-ACP  (cytosol)

44. 5-methyl-hexanoyl-ACP:malonyl-[acyl-carrier-protein] C-acyltransferase (decarboxylating), EC 2.3.1.0
   Malonyl-acyl-carrierprotein- + 5-methyl-hexanoyl-ACP => CO2 + ACP + 7-methyl-3-oxo-octanoyl-ACP  (cytosol)
   Genes: fabF

45. 7-methyl-3-oxo-octanoyl-ACP:NADP+ oxidoreductase, EC 1.1.1.0
   NADPH + H+ + 7-methyl-3-oxo-octanoyl-ACP <=> NADP + 7-methyl-3-hydroxy-octanoyl-ACP  (cytosol)
   Genes: fabG

46. 7-methyl-3-hydroxy-octanoyl-ACP hydro-lyase, EC 4.2.1.0
   7-methyl-3-hydroxy-octanoyl-ACP => H2O + 7-methyl-trans-oct-2-enoyl-ACP  (cytosol)

47. 7-methyl-trans-oct-2-enoyl-ACP:NAD+ oxidoreductase (A-specific), EC 1.3.1.0
   NADH + H+ + 7-methyl-trans-oct-2-enoyl-ACP => NAD + 7-methyl-octanoyl-ACP  (cytosol)

48. 7-methyl-octanoyl-ACP:malonyl-[acyl-carrier-protein] C-acyltransferase (decarboxylating), EC 2.3.1.0
   Malonyl-acyl-carrierprotein- + 7-methyl-octanoyl-ACP => CO2 + ACP + 9-methyl-3-oxo-decanoyl-ACP  (cytosol)
   Genes: fabF

49. 9-methyl-3-oxo-decanoyl-ACP:NADP+ oxidoreductase, EC 1.1.1.0
   NADPH + H+ + 9-methyl-3-oxo-decanoyl-ACP <=> NADP + 9-methyl-3-hydroxy-decanoyl-ACP  (cytosol)
   Genes: fabG

50. 9-methyl-3-hydroxy-decanoyl-ACP hydro-lyase, EC 4.2.1.0
   9-methyl-3-hydroxy-decanoyl-ACP => H2O + 9-methyl-trans-dec-2-enoyl-ACP  (cytosol)

51. 9-methyl-trans-dec-2-enoyl-ACP:NAD+ oxidoreductase (A-specific), EC 1.3.1.0
   NADH + H+ + 9-methyl-trans-dec-2-enoyl-ACP => NAD + 9-methyl-decanoyl-ACP  (cytosol)

52. 9-methyl-decanoyl-ACP:malonyl-[acyl-carrier-protein] C-acyltransferase (decarboxylating), EC 2.3.1.0
   Malonyl-acyl-carrierprotein- + 9-methyl-decanoyl-ACP => CO2 + ACP + 11-methyl-3-oxo-dodecanoyl-ACP  (cytosol)
   Genes: fabF

53. 11-methyl-3-oxo-dodecanoyl-ACP:NADP+ oxidoreductase, EC 1.1.1.0
   NADPH + H+ + 11-methyl-3-oxo-dodecanoyl-ACP <=> NADP + 11-methyl-3-hydroxy-dodecanoyl-ACP  (cytosol)
   Genes: fabG

54. 11-methyl-3-hydroxy-dodecanoyl-ACP hydro-lyase, EC 4.2.1.0
   11-methyl-3-hydroxy-dodecanoyl-ACP => H2O + 11-methyl-trans-dodec-2-enoyl-ACP  (cytosol)

55. 11-methyl-trans-dodec-2-enoyl-ACP:NAD+ oxidoreductase (A-specific), EC 1.3.1.0
   NADH + H+ + 11-methyl-trans-dodec-2-enoyl-ACP => NAD + 11-methyl-dodecanoyl-ACP  (cytosol)

56. 11-methyl-dodecanoyl-ACP:malonyl-[acyl-carrier-protein] C-acyltransferase (decarboxylating), EC 2.3.1.0
   Malonyl-acyl-carrierprotein- + 11-methyl-dodecanoyl-ACP => CO2 + ACP + 13-methyl-3-oxo-tetra-decanoyl-ACP  (cytosol)
   Genes: fabF

57. 13-methyl-3-oxo-tetra-decanoyl-ACP:NADP+ oxidoreductase, EC 1.1.1.0
   NADPH + H+ + 13-methyl-3-oxo-tetra-decanoyl-ACP <=> NADP + 13-methyl-3-hydroxy-tetra-decanoyl-ACP  (cytosol)
   Genes: fabG

58. 13-methyl-3-hydroxy-tetra-decanoyl-ACP hydro-lyase, EC 4.2.1.0
   13-methyl-3-hydroxy-tetra-decanoyl-ACP => H2O + 13-methyl-trans-tetra-dec-2-enoyl-ACP  (cytosol)

59. 13-methyl-trans-tetra-dec-2-enoyl-ACP:NAD+ oxidoreductase (A-specific), EC 1.3.1.0
   NADH + H+ + 13-methyl-trans-tetra-dec-2-enoyl-ACP => NAD + 13-methyl-tetra-decanoyl-ACP  (cytosol)

60. 13-methyl-tetra-decanoyl-ACP:malonyl-[acyl-carrier-protein] C-acyltransferase (decarboxylating), EC 2.3.1.0
   Malonyl-acyl-carrierprotein- + 13-methyl-tetra-decanoyl-ACP => CO2 + ACP + 15-methyl-3-oxo-hexa-decanoyl-ACP  (cytosol)
   Genes: fabF

61. 15-methyl-3-oxo-hexa-decanoyl-ACP:NADP+ oxidoreductase, EC 1.1.1.0
   NADPH + H+ + 15-methyl-3-oxo-hexa-decanoyl-ACP <=> NADP + 15-methyl-3-hydroxy-hexa-decanoyl-ACP  (cytosol)
   Genes: fabG

62. 15-methyl-3-hydroxy-hexa-decanoyl-ACP hydro-lyase, EC 4.2.1.0
   15-methyl-3-hydroxy-hexa-decanoyl-ACP => H2O + 15-methyl-trans-hexa-dec-2-enoyl-ACP  (cytosol)

63. 15-methyl-trans-hexa-dec-2-enoyl-ACP:NAD+ oxidoreductase (A-specific), EC 1.3.1.0
   NADH + H+ + 15-methyl-trans-hexa-dec-2-enoyl-ACP => NAD + 15-methyl-hexa-decanoyl-ACP  (cytosol)

64. 4-methyl-3-oxo-pentanoyl-ACP:NADP+ oxidoreductase, EC 1.1.1.0
   NADPH + H+ + 4-methyl-3-oxo-pentanoyl-ACP <=> NADP + 4-methyl-3-hydroxy-pentanoyl-ACP  (cytosol)
   Genes: fabG

65. 4-methyl-3-oxo-hexanoyl-ACP:NADP+ oxidoreductase, EC 1.1.1.0
   NADPH + H+ + 4-methyl-3-oxo-hexanoyl-ACP <=> NADP + 4-methyl-3-hydroxy-hexanoyl-ACP  (cytosol)
   Genes: fabG

66. 4-methyl-3-hydroxy-hexanoyl-ACP hydro-lyase, EC 4.2.1.0
   4-methyl-3-hydroxy-hexanoyl-ACP => H2O + 4-methyl-trans-hex-2-enoyl-ACP  (cytosol)

67. 4-methyl-trans-hex-2-enoyl-ACP:NAD+ oxidoreductase (A-specific), EC 1.3.1.0
   NADH + H+ + 4-methyl-trans-hex-2-enoyl-ACP => NAD + 4-methyl-hexanoyl-ACP  (cytosol)

68. 4-methyl-hexanoyl-ACP:malonyl-[acyl-carrier-protein] C-acyltransferase (decarboxylating), EC 2.3.1.0
   Malonyl-acyl-carrierprotein- + 4-methyl-hexanoyl-ACP => CO2 + ACP + 6-methyl-3-oxo-octanoyl-ACP  (cytosol)
   Genes: fabF

69. 6-methyl-3-oxo-octanoyl-ACP:NADP+ oxidoreductase, EC 1.1.1.0
   NADPH + H+ + 6-methyl-3-oxo-octanoyl-ACP <=> NADP + 6-methyl-3-hydroxy-octanoyl-ACP  (cytosol)
   Genes: fabG

70. 6-methyl-3-hydroxy-octanoyl-ACP hydro-lyase, EC 4.2.1.0
   6-methyl-3-hydroxy-octanoyl-ACP => H2O + 6-methyl-trans-oct-2-enoyl-ACP  (cytosol)

71. 6-methyl-trans-oct-2-enoyl-ACP:NAD+ oxidoreductase (A-specific), EC 1.3.1.0
   NADH + H+ + 6-methyl-trans-oct-2-enoyl-ACP => NAD + 6-methyl-octanoyl-ACP  (cytosol)

72. 6-methyl-octanoyl-ACP:malonyl-[acyl-carrier-protein] C-acyltransferase (decarboxylating), EC 2.3.1.0
   Malonyl-acyl-carrierprotein- + 6-methyl-octanoyl-ACP => CO2 + ACP + 8-methyl-3-oxo-decanoyl-ACP  (cytosol)
   Genes: fabF

73. 8-methyl-3-oxo-decanoyl-ACP:NADP+ oxidoreductase, EC 1.1.1.0
   NADPH + H+ + 8-methyl-3-oxo-decanoyl-ACP <=> NADP + 8-methyl-3-hydroxy-decanoyl-ACP  (cytosol)
   Genes: fabG

74. 8-methyl-3-hydroxy-decanoyl-ACP hydro-lyase, EC 4.2.1.0
   8-methyl-3-hydroxy-decanoyl-ACP => H2O + 8-methyl-trans-dec-2-enoyl-ACP  (cytosol)

75. 8-methyl-trans-dec-2-enoyl-ACP:NAD+ oxidoreductase (A-specific), EC 1.3.1.0
   NADH + H+ + 8-methyl-trans-dec-2-enoyl-ACP => NAD + 8-methyl-decanoyl-ACP  (cytosol)

76. 8-methyl-decanoyl-ACP:malonyl-[acyl-carrier-protein] C-acyltransferase (decarboxylating), EC 2.3.1.0
   Malonyl-acyl-carrierprotein- + 8-methyl-decanoyl-ACP => CO2 + ACP + 10-methyl-3-oxo-dodecanoyl-ACP  (cytosol)
   Genes: fabF

77. 10-methyl-3-oxo-dodecanoyl-ACP:NADP+ oxidoreductase, EC 1.1.1.0
   NADPH + H+ + 10-methyl-3-oxo-dodecanoyl-ACP <=> NADP + 10-methyl-3-hydroxy-dodecanoyl-ACP  (cytosol)
   Genes: fabG

78. 10-methyl-3-hydroxy-dodecanoyl-ACP hydro-lyase, EC 4.2.1.0
   10-methyl-3-hydroxy-dodecanoyl-ACP => H2O + 10-methyl-trans-dodec-2-enoyl-ACP  (cytosol)

79. 10-methyl-trans-dodec-2-enoyl-ACP:NAD+ oxidoreductase (A-specific), EC 1.3.1.0
   NADH + H+ + 10-methyl-trans-dodec-2-enoyl-ACP => NAD + 10-methyl-dodecanoyl-ACP  (cytosol)

80. 10-methyl-dodecanoyl-ACP:malonyl-[acyl-carrier-protein] C-acyltransferase (decarboxylating), EC 2.3.1.0
   Malonyl-acyl-carrierprotein- + 10-methyl-dodecanoyl-ACP => CO2 + ACP + 12-methyl-3-oxo-tetra-decanoyl-ACP  (cytosol)
   Genes: fabF

81. 12-methyl-3-oxo-tetra-decanoyl-ACP:NADP+ oxidoreductase, EC 1.1.1.0
   NADPH + H+ + 12-methyl-3-oxo-tetra-decanoyl-ACP <=> NADP + 12-methyl-3-hydroxy-tetra-decanoyl-ACP  (cytosol)
   Genes: fabG

82. 12-methyl-3-hydroxy-tetra-decanoyl-ACP hydro-lyase, EC 4.2.1.0
   12-methyl-3-hydroxy-tetra-decanoyl-ACP => H2O + 12-methyl-trans-tetra-dec-2-enoyl-ACP  (cytosol)

83. 12-methyl-trans-tetra-dec-2-enoyl-ACP:NAD+ oxidoreductase (A-specific), EC 1.3.1.0
   NADH + H+ + 12-methyl-trans-tetra-dec-2-enoyl-ACP => NAD + 12-methyl-tetra-decanoyl-ACP  (cytosol)

84. 12-methyl-tetra-decanoyl-ACP:malonyl-[acyl-carrier-protein] C-acyltransferase (decarboxylating), EC 2.3.1.0
   Malonyl-acyl-carrierprotein- + 12-methyl-tetra-decanoyl-ACP => CO2 + ACP + 14-methyl-3-oxo-hexa-decanoyl-ACP  (cytosol)
   Genes: fabF

85. 14-methyl-3-oxo-hexa-decanoyl-ACP:NADP+ oxidoreductase, EC 1.1.1.0
   NADPH + H+ + 14-methyl-3-oxo-hexa-decanoyl-ACP <=> NADP + 14-methyl-3-hydroxy-hexa-decanoyl-ACP  (cytosol)
   Genes: fabG

86. 14-methyl-3-hydroxy-hexa-decanoyl-ACP hydro-lyase, EC 4.2.1.0
   14-methyl-3-hydroxy-hexa-decanoyl-ACP => H2O + 14-methyl-trans-hexa-dec-2-enoyl-ACP  (cytosol)

87. 14-methyl-trans-hexa-dec-2-enoyl-ACP:NAD+ oxidoreductase (A-specific), EC 1.3.1.0
   NADH + H+ + 14-methyl-trans-hexa-dec-2-enoyl-ACP => NAD + 14-methyl-hexa-decanoyl-ACP  (cytosol)

88. isohexadecanoyl-lipoteichoic acid synthesis (n=24), linked, unsubstituted, EC 2.7.8.12
   24 CDPglycerol + Diglucosyl-1,2 diisohexadecanoylglycerol <=> 24 CMP + 24 H+ + Isohexadecanoyllipoteichoic acid (n=24), linked, unsubstituted  (cytosol)
   Genes: TRESU_RS06815 and TRESU_RS02810

89. isohexadecanoyl-lipoteichoic acid synthesis (n=24), linked, N-acetylglucosamine substituted, EC 2.7.8.-
   24 UDP-N-acetylglucosamine + Isohexadecanoyllipoteichoic acid (n=24), linked, unsubstituted <=> 24 UDP + Isohexadecanoyllipoteichoic acid (n=24), linked, N-acetyl-D-glucosamine  (cytosol)
   Genes: TRESU_RS03085

90. DNA replication
   => DNA replication  (cytosol)
   Genes: scpB and priA and TRESU_RS09210 and dnaE and TRESU_RS06670 and dnaG and TRESU_RS01515 and TRESU_RS01805 and dnaN and ligA and gyrB and topA and dnaA and TRESU_RS09745 and TRESU_RS01800 and dnaX and TRESU_RS06575 and gyrA

91. aminopeptidase, EC 3.4.13.18
   H2O + gly-asp-L <=> Glycine + L-Aspartate  (cytosol)
   Genes: map

92. Gly-Phe aminopeptidase, EC 3.4.11.2
   H2O + Gly-Phe <=> Glycine + L-Phenylalanine  (cytosol)
   Genes: map

93. aminopeptidase, EC 3.4.13.18
   H2O + L-alanylglycine <=> Glycine + L-Alanine  (cytosol)
   Genes: map

94. Gly-Try aminopeptidase, EC 3.4.11.2
   H2O + Gly-Tyr <=> Glycine + L-Tyrosine  (cytosol)
   Genes: map

95. aminopeptidase, EC 3.4.13.18
   H2O + Gly-Gln <=> Glycine + L-Glutamine  (cytosol)
   Genes: map

96. Gly-Cys aminopeptidase, EC 3.4.11.2
   H2O + Gly-Cys <=> Glycine + L-Cysteine  (cytosol)
   Genes: map

97. methionyl aminopeptidase
   H2O + gly-glu-L <=> L-Glutamate + Glycine  (cytosol)
   Genes: map

98. 10-Formyltetrahydrofolate:L-glutamate ligase (ADP-forming), EC 6.3.2.12, 6.3.2.17
   ATP + L-Glutamate + 10-Formyltetrahydrofolate => ADP + Phosphate + H+ + 10-Formyl-THF-L-glutamate  (cytosol)
   Genes: TRESU_RS06415

99. methionyl aminopeptidase
   H2O + ala-L-glu-L <=> L-Glutamate + L-Alanine  (cytosol)
   Genes: map

100. 4-Hydroxy-L-glutamate:2-oxoglutarate aminotransferase, EC 2.6.1.23
   2-Oxoglutarate + 4-Hydroxy-L-glutamate <=> L-Glutamate + 4-Hydroxy-2-oxoglutarate  (cytosol)
   Genes: TRESU_RS12915 and TRESU_RS06930 and TRESU_RS11900

101. methionyl aminopeptidase
   H2O + ala-L-Thr-L <=> L-Alanine + L-Threonine  (cytosol)
   Genes: map

102. aminopeptidase, EC 3.4.13.18
   H2O + Ala-Gln <=> L-Alanine + L-Glutamine  (cytosol)
   Genes: map

103. aminopeptidase, EC 3.4.13.18
   H2O + ala-L-asp-L <=> L-Alanine + L-Aspartate  (cytosol)
   Genes: map

104. aminopeptidase, EC 3.4.13.18
   H2O + Ala-His <=> L-Alanine + L-Histidine  (cytosol)
   Genes: map

105. methionyl aminopeptidase
   H2O + H+ + met-L-ala-L <=> L-Alanine + L-Methionine  (cytosol)
   Genes: map

106. aminopeptidase, EC 3.4.13.18
   H2O + Gly-Met <=> Glycine + L-Methionine  (cytosol)
   Genes: map

107. Gly-Leu aminopeptidase, EC 3.4.11.2
   H2O + Gly-Leu <=> Glycine + L-Leucine  (cytosol)
   Genes: map

108. methionyl aminopeptidase
   H2O + gly-asn-L <=> Glycine + L-Asparagine  (cytosol)
   Genes: map

109. para-aminobenzoate synthetase component II
   L-Glutamine + Chorismate => Pyruvate + L-Glutamate + H+ + ABEE  (cytosol)

110. 2-Acetolactate pyruvate-lyase (carboxylating), EC 2.2.1.6
   TPP + ALCTT <=> Pyruvate + 2-Hydroxyethyl-ThPP  (cytosol)
   Genes: ilvB and ilvB and ilvN

111. methyisocitrate lyase, mitochondrial, EC 4.1.3.30
   Pyruvate + Succinate => 2-Methylcitrate  (cytosol)

112. 3-deoxy-D-manno-octulosonate D-arabinose-lyase (pyruvate-forming), EC 4.1.2.23
   Pyruvate + D-Arabinose => KDO  (cytosol)

113. (S)-2-Aceto-2-hydroxybutanoate pyruvate-lyase (carboxylating), EC 2.2.1.6
   2-Oxobutyrate + 2-Hydroxyethyl-ThPP <=> TPP + 2-Aceto-2-hydroxybutanoate  (cytosol)
   Genes: ilvB and ilvB and ilvN

114. isohexadecanoyl-phosphatidate cytidylyltransferase, EC 2.7.7.41
   CTP + 1,2-diisohexadecanoyl-sn-glycerol 3-phosphate <=> PPi + H+ + CDP-1,2-diisohexadecanoylglycerol  (cytosol)
   Genes: TRESU_RS02120 and TRESU_RS06130

115. isohexadecanoyl-CDPdiacylglycerol:sn-glycerol-3-phosphate 3-phosphatidyltransferase, EC 2.7.8.5
   Glycerol-3-phosphate + CDP-1,2-diisohexadecanoylglycerol <=> CMP + Diisohexadecanoylphosphatidylglycerophosphate  (cytosol)
   Genes: pgsA

116. Methyltransferase, EC 2.1.1.-
   S-Adenosyl-homocysteine + H+ + 5-Methyltetrahydropteroyltri-L-glutamate <=> S-Adenosyl-L-methionine + Tetrahydropteroyltri-L-glutamate  (cytosol)
   Genes: metE

117. Spermidine synthase
   S-Adenosyl-L-methionine + Putrescine => CO2 + 5-Methylthioadenosine + Spermidine  (cytosol)

118. S-Adenosyl-L-methionine hydrolase, EC 3.3.1.2
   H+ + 5-Methylthioadenosine + L-Homoserine => H2O + S-Adenosyl-L-methionine  (cytosol)

119. 4-methyl-pentanoyl-ACP:malonyl-[acyl-carrier-protein] C-acyltransferase (decarboxylating), EC 2.3.1.0
   Malonyl-acyl-carrierprotein- + 4-methyl-pentanoyl-ACP => CO2 + ACP + 6-methyl-3-oxo-heptanoyl-ACP  (cytosol)
   Genes: fabF

120. 6-methyl-3-oxo-heptanoyl-ACP:NADP+ oxidoreductase, EC 1.1.1.0
   NADPH + H+ + 6-methyl-3-oxo-heptanoyl-ACP <=> NADP + 6-methyl-3-hydroxy-heptanoyl-ACP  (cytosol)
   Genes: fabG

121. NAD kinase (dTTP), EC 2.7.1.23
   NAD + TTP <=> NADP + H+ + dTDP  (cytosol)
   Genes: TRESU_RS09330

122. methionyl aminopeptidase
   H2O + gly-pro-L => Glycine + L-Proline  (cytosol)
   Genes: map

123. FACOAL150(anteiso), EC 6.2.1.3
   ATP + CoA + fa4 => PPi + AMP + fa4coa  (cytosol)
   Genes: TRESU_RS11245 and TRESU_RS05075 and TRESU_RS00825

124. isotetradecanoyl-phosphatidate cytidylyltransferase, EC 2.7.7.41
   CTP + 1,2-diisotetradecanoyl-sn-glycerol 3-phosphate <=> PPi + H+ + CDP-1,2-diisotetradecanoylglycerol  (cytosol)
   Genes: TRESU_RS02120 and TRESU_RS06130

125. isotetradecanoyl-CDPdiacylglycerol:sn-glycerol-3-phosphate 3-phosphatidyltransferase, EC 2.7.8.5
   Glycerol-3-phosphate + CDP-1,2-diisotetradecanoylglycerol <=> CMP + Diisotetradecanoylphosphatidylglycerophosphate  (cytosol)
   Genes: pgsA

126. 6-methyl-heptanoyl-ACP:malonyl-[acyl-carrier-protein] C-acyltransferase (decarboxylating), EC 2.3.1.0
   Malonyl-acyl-carrierprotein- + 6-methyl-heptanoyl-ACP => CO2 + ACP + 8-methyl-3-oxo-nonanoyl-ACP  (cytosol)
   Genes: fabF

127. 8-methyl-3-oxo-nonanoyl-ACP:NADP+ oxidoreductase, EC 1.1.1.0
   NADPH + H+ + 8-methyl-3-oxo-nonanoyl-ACP <=> NADP + 8-methyl-3-hydroxy-nonanoyl-ACP  (cytosol)
   Genes: fabG

128. NCAIR synthetase and NCAIR mutase
   ATP + H2CO3 + AIR => ADP + Phosphate + H+ + 5'-Phosphoribosyl-4-carboxy-5-aminoimidazole  (cytosol)
   Genes: purE

129. isoheptadecanoyl-lipoteichoic acid synthesis (n=24), linked, unsubstituted, EC 2.7.8.12
   24 CDPglycerol + Diglucosyl-1,2 diisoheptadecanoylglycerol <=> 24 CMP + 24 H+ + Isoheptadecanoyllipoteichoic acid (n=24), linked, unsubstituted  (cytosol)
   Genes: TRESU_RS06815 and TRESU_RS02810

130. isoheptadecanoyl-lipoteichoic acid synthesis (n=24), linked, N-acetylglucosamine substituted, EC 2.7.8.-
   24 UDP-N-acetylglucosamine + Isoheptadecanoyllipoteichoic acid (n=24), linked, unsubstituted <=> 24 UDP + Isoheptadecanoyllipoteichoic acid (n=24), linked, N-acetyl-D-glucosamine  (cytosol)
   Genes: TRESU_RS03085

131. Acetyl-CoA:carbon-dioxide ligase (ADP-forming), EC 6.4.1.2
   Acetyl-CoA + Carboxybiotin-carboxyl-carrier protein => Malonyl-CoA + Holo-[carboxylase]  (cytosol)
   Genes: TRESU_RS11675

132. stearoyl-lipoteichoic acid synthesis (n=24), linked, unsubstituted, EC 2.7.8.12
   24 CDPglycerol + Diglucosyl-1,2 distearoylglycerol <=> 24 CMP + 24 H+ + Stearoyllipoteichoic acid (n=24), linked, unsubstituted  (cytosol)
   Genes: TRESU_RS06815 and TRESU_RS02810

133. stearoyl-lipoteichoic acid synthesis (n=24), linked, N-acetylglucosamine substituted, EC 2.7.8.-
   24 UDP-N-acetylglucosamine + Stearoyllipoteichoic acid (n=24), linked, unsubstituted <=> 24 UDP + Stearoyllipoteichoic acid (n=24), linked, N-acetyl-D-glucosamine  (cytosol)
   Genes: TRESU_RS03085

134. RNA transcription
   => RNA transcription  (cytosol)
   Genes: rpoD and TRESU_RS06195 and trmD and TRESU_RS02405 and rnc and rpoC and TRESU_RS10355 and rpoB and nusA and TRESU_RS12425 and TRESU_RS08365 and TRESU_RS13960 and mnmA

135. aldehyde dehydrogenase (aminoacetaldehyde, NAD)
   H2O + NAD + Aminoacetaldehyde => NADH + Glycine + 2 H+  (cytosol)
   Genes: TRESU_RS00790

136. aminopeptidase, EC 3.4.13.18
   H2O + Ala-Leu => L-Alanine + L-Leucine  (cytosol)
   Genes: map

137. isotetradecanoyl-lipoteichoic acid synthesis (n=24), linked, unsubstituted, EC 2.7.8.12
   24 CDPglycerol + Diglucosyl-1,2 diisotetradecanoylglycerol <=> 24 CMP + 24 H+ + Isotetradecanoyllipoteichoic acid (n=24), linked, unsubstituted  (cytosol)
   Genes: TRESU_RS06815 and TRESU_RS02810

138. isotetradecanoyl-lipoteichoic acid synthesis (n=24), linked, N-acetylglucosamine substituted, EC 2.7.8.-
   24 UDP-N-acetylglucosamine + Isotetradecanoyllipoteichoic acid (n=24), linked, unsubstituted <=> 24 UDP + Isotetradecanoyllipoteichoic acid (n=24), linked, N-acetyl-D-glucosamine  (cytosol)
   Genes: TRESU_RS03085

139. FACOAL170(anteiso), EC 6.2.1.3
   ATP + CoA + fa12 => PPi + AMP + fa12coa  (cytosol)
   Genes: TRESU_RS11245 and TRESU_RS05075 and TRESU_RS00825

140. Protein biosynthesis
   => Protein biosynthesis  (cytosol)
   Genes: rplB and rpsG and rpsO and pheS and pheT and rplT and rplE and rplQ and rpmI and rpmB and rplA and rplX and rplM and thrS and rplS and rpsM and rpmD and metG and rpsE and rpsJ and ileS and rpsS and fmt and rpmA and rplF and TRESU_RS09465 and rpmJ and TRESU_RS02380 and rplC and rpsF and rpsU and rpmH and rpsI and argS and serS and rplL and rplD and rplJ and hisS and rpmG and rplV and tyrS and cysS and rpsH and TRESU_RS08515 and rpsD and gatC and rplP and gatB and rpsC and rplI and rpmF and rpsL and rpsR and gltX and rpsP and rplR and asnS and TRESU_RS12525 and rplU and rplN and aspS and rpsK and TRESU_RS14780 and rpsQ and gatA and leuS and rplO and rpsB and rpmE and rpsT and trpS

141. 12-methyl-tridecanoyl-ACP:malonyl-[acyl-carrier-protein] C-acyltransferase (decarboxylating), EC 2.3.1.0
   Malonyl-acyl-carrierprotein- + 12-methyl-tridecanoyl-ACP => CO2 + ACP + 14-methyl-3-oxo-pentadecanoyl-ACP  (cytosol)
   Genes: fabF

142. 14-methyl-3-oxo-pentadecanoyl-ACP:NADP+ oxidoreductase, EC 1.1.1.0
   NADPH + H+ + 14-methyl-3-oxo-pentadecanoyl-ACP <=> NADP + 14-methyl-3-hydroxy-pentadecanoyl-ACP  (cytosol)
   Genes: fabG

143. anteisopentadecanoyl-phosphatidate cytidylyltransferase, EC 2.7.7.41
   CTP + 1,2-dianteisopentadecanoyl-sn-glycerol 3-phosphate <=> PPi + H+ + CDP-1,2-dianteisopentadecanoylglycerol  (cytosol)
   Genes: TRESU_RS02120 and TRESU_RS06130

144. anteisopentadecanoyl-CDPdiacylglycerol:sn-glycerol-3-phosphate 3-phosphatidyltransferase, EC 2.7.8.5
   Glycerol-3-phosphate + CDP-1,2-dianteisopentadecanoylglycerol <=> CMP + Dianteisopentadecanoylphosphatidylglycerophosphate  (cytosol)
   Genes: pgsA

145. 2-Acetolactate methylmutase, EC 5.4.99.3
   ALCTT <=> 2-Oxo-3-hydroxyisovalerate  (cytosol)
   Genes: ilvC

146. 3-Oxooctodecanoyl-ACP:malonyl-[acyl-carrier-protein] C-acyltransferase (decarboxylating), EC 2.3.1.0
   hexadecanoyl-acp + Malonyl-acyl-carrierprotein- => CO2 + ACP + 3-Oxooctodecanoyl-ACP  (cytosol)
   Genes: fabF

147. 3-Hydroxyoctodecanoyl-ACP:NADP+ oxidoreductase, EC 1.1.1.0
   NADPH + H+ + 3-Oxooctodecanoyl-ACP <=> NADP + 3-Hydroxyoctodecanoyl-ACP  (cytosol)
   Genes: fabG

148. rxn04132
   H2O + 5-Hydroxyisourate => CO2 + H+ + (R)-Allantoin  (cytosol)

149. anteisopentadecanoyl-lipoteichoic acid synthesis (n=24), linked, unsubstituted, EC 2.7.8.12
   24 CDPglycerol + Diglucosyl-1,2 dianteisopentadecanoylglycerol <=> 24 CMP + 24 H+ + Anteisopentadecanoyllipoteichoic acid (n=24), linked, unsubstituted  (cytosol)
   Genes: TRESU_RS06815 and TRESU_RS02810

150. anteisopentadecanoyl-lipoteichoic acid synthesis (n=24), linked, N-acetylglucosamine substituted, EC 2.7.8.-
   24 UDP-N-acetylglucosamine + Anteisopentadecanoyllipoteichoic acid (n=24), linked, unsubstituted <=> 24 UDP + Anteisopentadecanoyllipoteichoic acid (n=24), linked, N-acetyl-D-glucosamine  (cytosol)
   Genes: TRESU_RS03085

151. anteisoheptadecanoyl-lipoteichoic acid synthesis (n=24), linked, unsubstituted, EC 2.7.8.12
   24 CDPglycerol + Diglucosyl-1,2 dianteisoheptadecanoylglycerol <=> 24 CMP + 24 H+ + Anteisoheptadecanoyllipoteichoic acid (n=24), linked, unsubstituted  (cytosol)
   Genes: TRESU_RS06815 and TRESU_RS02810

152. anteisoheptadecanoyl-lipoteichoic acid synthesis (n=24), linked, N-acetylglucosamine substituted, EC 2.7.8.-
   24 UDP-N-acetylglucosamine + Anteisoheptadecanoyllipoteichoic acid (n=24), linked, unsubstituted <=> 24 UDP + Anteisoheptadecanoyllipoteichoic acid (n=24), linked, N-acetyl-D-glucosamine  (cytosol)
   Genes: TRESU_RS03085

153. D-mannose-6-phosphate aldose-ketose-isomerase, EC 5.3.1.8
   D-mannose-6-phosphate <=> D-fructose-6-phosphate  (cytosol)
   Genes: TRESU_RS09400

154. ATP:D-fructose 6-phosphotransferase, EC 2.7.1.1, 2.7.1.4
   ATP + D-Fructose <=> ADP + H+ + D-fructose-6-phosphate  (cytosol)
   Genes: TRESU_RS04730

155. D-glucose-6-phosphate aldose-ketose-isomerase, EC 5.3.1.9
   D-glucose-6-phosphate <=> D-fructose-6-phosphate  (cytosol)
   Genes: TRESU_RS04990

156. FACOAL140(ISO), EC 6.2.1.3
   ATP + CoA + fa1 => PPi + AMP + fa1coa  (cytosol)
   Genes: TRESU_RS11245 and TRESU_RS05075 and TRESU_RS00825

157. beta-glucosidase (methyl-alpha-D-glucoside), EC 3.2.1.21
   H2O + alpha-Methyl-D-glucoside <=> D-Glucose + Methanol  (cytosol)
   Genes: TRESU_RS02055

158. D-glucose aldose-ketose-isomerase, EC 5.3.1.5
   D-Glucose <=> D-Fructose  (cytosol)
   Genes: xylA

159. beta-glucosidase, EC 3.2.1.21
   H2O + beta-Methylglucoside <=> D-Glucose + Methanol  (cytosol)
   Genes: TRESU_RS02055

160. Glycerone phosphate phosphohydrolase (alkaline optimum), EC 3.1.3.1, 3.1.3.2
   H2O + Glycerone-phosphate => Phosphate + Glycerone  (cytosol)
   Genes: TRESU_RS08330

161. FACOAL170(ISO), EC 6.2.1.3
   ATP + CoA + fa11 => PPi + AMP + fa11coa  (cytosol)
   Genes: TRESU_RS11245 and TRESU_RS05075 and TRESU_RS00825

162. isopentadecanoyl-lipoteichoic acid synthesis (n=24), linked, unsubstituted, EC 2.7.8.12
   24 CDPglycerol + Diglucosyl-1,2 diisopentadecanoylglycerol <=> 24 CMP + 24 H+ + Isopentadecanoyllipoteichoic acid (n=24), linked, unsubstituted  (cytosol)
   Genes: TRESU_RS06815 and TRESU_RS02810

163. isopentadecanoyl-lipoteichoic acid synthesis (n=24), linked, N-acetylglucosamine substituted, EC 2.7.8.-
   24 UDP-N-acetylglucosamine + Isopentadecanoyllipoteichoic acid (n=24), linked, unsubstituted <=> 24 UDP + Isopentadecanoyllipoteichoic acid (n=24), linked, N-acetyl-D-glucosamine  (cytosol)
   Genes: TRESU_RS03085

164. FACOAL150(ISO), EC 6.2.1.3
   ATP + CoA + fa3 => PPi + AMP + fa3coa  (cytosol)
   Genes: TRESU_RS11245 and TRESU_RS05075 and TRESU_RS00825

165. isopentadecanoyl-phosphatidate cytidylyltransferase, EC 2.7.7.41
   CTP + 1,2-diisopentadecanoyl-sn-glycerol 3-phosphate <=> PPi + H+ + CDP-1,2-diisopentadecanoylglycerol  (cytosol)
   Genes: TRESU_RS02120 and TRESU_RS06130

166. isopentadecanoyl-CDPdiacylglycerol:sn-glycerol-3-phosphate 3-phosphatidyltransferase, EC 2.7.8.5
   Glycerol-3-phosphate + CDP-1,2-diisopentadecanoylglycerol <=> CMP + Diisopentadecanoylphosphatidylglycerophosphate  (cytosol)
   Genes: pgsA

167. myristoyl-lipoteichoic acid synthesis (n=24), linked, unsubstituted, EC 2.7.8.12
   24 CDPglycerol + Diglucosyl-1,2 dimyristoylglycerol <=> 24 CMP + 24 H+ + Myristoyllipoteichoic acid (n=24), linked, unsubstituted  (cytosol)
   Genes: TRESU_RS06815 and TRESU_RS02810

168. myristoyl-lipoteichoic acid synthesis (n=24), linked, N-acetylglucosamine substituted, EC 2.7.8.-
   24 UDP-N-acetylglucosamine + Myristoyllipoteichoic acid (n=24), linked, unsubstituted <=> 24 UDP + Myristoyllipoteichoic acid (n=24), linked, N-acetyl-D-glucosamine  (cytosol)
   Genes: TRESU_RS03085

169. 1,4-alpha-glucan-branching enzyme
   Phosphate + Glycogen <=> Glucose-1-phosphate + glycogen(n-1)  (cytosol)
   Genes: TRESU_RS04255

170. CDP-glycerol:poly(glycerophosphate) glycerophosphotransferase, EC 2.7.8.12
   45 CDPglycerol + N-Acetyl-beta-D-mannosaminyl-1,4-N-acetyl-D- glucosaminyldiphosphoundecaprenol <=> 45 CMP + 45 H+ + Prenol-45n teichoic acid  (cytosol)
   Genes: TRESU_RS06815 and TRESU_RS02810

171. rxn04133
   H2O + 5-Hydroxyisourate => CO2 + H+ + Allantoin  (cytosol)

172. palmitoyl-lipoteichoic acid synthesis (n=24), linked, unsubstituted, EC 2.7.8.12
   24 CDPglycerol + Diglucosyl-1,2 dipalmitoylglycerol <=> 24 CMP + 24 H+ + Palmitoyllipoteichoic acid (n=24), linked, unsubstituted  (cytosol)
   Genes: TRESU_RS06815 and TRESU_RS02810

173. palmitoyl-lipoteichoic acid synthesis (n=24), linked, N-acetylglucosamine substituted, EC 2.7.8.-
   24 UDP-N-acetylglucosamine + Palmitoyllipoteichoic acid (n=24), linked, unsubstituted <=> 24 UDP + Palmitoyllipoteichoic acid (n=24), linked, N-acetyl-D-glucosamine  (cytosol)
   Genes: TRESU_RS03085

174. 8-methyl-nonanoyl-ACP:malonyl-[acyl-carrier-protein] C-acyltransferase (decarboxylating), EC 2.3.1.0
   Malonyl-acyl-carrierprotein- + 8-methyl-nonanoyl-ACP => CO2 + ACP + 10-methyl-3-oxo-undecanoyl-ACP  (cytosol)
   Genes: fabF

175. 10-methyl-3-oxo-undecanoyl-ACP:NADP+ oxidoreductase, EC 1.1.1.0
   NADPH + H+ + 10-methyl-3-oxo-undecanoyl-ACP <=> NADP + 10-methyl-3-hydroxy-undecanoyl-ACP  (cytosol)
   Genes: fabG

176. 10-methyl-undecanoyl-ACP:malonyl-[acyl-carrier-protein] C-acyltransferase (decarboxylating), EC 2.3.1.0
   Malonyl-acyl-carrierprotein- + 10-methyl-undecanoyl-ACP => CO2 + ACP + 12-methyl-3-oxo-tridecanoyl-ACP  (cytosol)
   Genes: fabF

177. 12-methyl-3-oxo-tridecanoyl-ACP:NADP+ oxidoreductase, EC 1.1.1.0
   NADPH + H+ + 12-methyl-3-oxo-tridecanoyl-ACP <=> NADP + 12-methyl-3-hydroxy-tridecanoyl-ACP  (cytosol)
   Genes: fabG

178. rxn12008, EC 2.5.1.-
   Isopentenyldiphosphate + all-trans-Heptaprenyl diphosphate => PPi + H+ + Farnesylfarnesylgeraniol  (cytosol)

179. citrate hydroxymutase, EC 4.2.1.3
   Citrate => Isocitrate  (cytosol)

180. 2-octaprenyl-6-methoxyphenol hydroxylase
   O2 + 2-Octaprenyl-6-methoxyphenol => H2O + 2-Octaprenyl-6-methoxy-1,4-benzoquinone  (cytosol)

181. 2-octaprenylphenol hydroxylase
   O2 + 2 2-Octaprenylphenol => 2 2-Octaprenyl-6-hydroxyphenol  (cytosol)

182. coproporphyrinogen oxidase
   2 O2 + 2 H+ + CoproporphyrinogenIII => 2 CO2 + 2 H2O2 + ProtoporphyrinogenIX  (cytosol)

183. 4-hydroxy-benzyl-alcohol dehydrogenase
   NAD + 4-Hydroxy-benzylalcohol => NADH + H+ + p-Hydroxybenzaldehyde  (cytosol)

184. menaquinone biosynthesis protein-related, EC 2.5.1.64, 4.1.1.71, 4.1.3.-
   2-Oxoglutarate + H+ + Isochorismate => CO2 + Pyruvate + SHCHC  (cytosol)

185. 4-amino-5-hydroxymethyl-2-methylpyrimidine synthetase
   H2O + AIR => 0.5 O2 + Phosphate + H+ + Glycolaldehyde + Toxopyrimidine  (cytosol)

186. hydrogen peroxide reductase (thioredoxin), EC 1.11.1.-
   H2O2 + trdrd => 2 H2O + trdox  (cytosol)
   Genes: trxA

187. acetyl-phosphate ammonia:thioredoxin disulfide oxidoreductase(glycine-forming), EC 1.21.4.2
   H2O + NH3 + Acetylphosphate + trdox => Phosphate + Glycine + H+ + trdrd  (cytosol)

Genes: TRESU_RS11245, TRESU_RS05075, TRESU_RS00825, TRESU_RS03085, TRESU_RS06815, TRESU_RS02810, TRESU_RS02070, scpB, priA, TRESU_RS09210, dnaE, TRESU_RS06670, dnaG, TRESU_RS01515, TRESU_RS01805, dnaN, ligA, gyrB, topA, dnaA, TRESU_RS09745, TRESU_RS01800, dnaX, TRESU_RS06575, gyrA, fabF, map, TRESU_RS06415, TRESU_RS00200, pgsA, TRESU_RS02120, TRESU_RS06130, metE, fabG, TRESU_RS09330, purE, TRESU_RS11675, rpoD, TRESU_RS06195, trmD, TRESU_RS02405, rnc, rpoC, TRESU_RS10355, rpoB, nusA, TRESU_RS12425, TRESU_RS08365, TRESU_RS13960, mnmA, TRESU_RS00790, rplB, rpsG, rpsO, pheS, pheT, rplT, rplE, rplQ, rpmI, rpmB, rplA, rplX, rplM, thrS, rplS, rpsM, rpmD, metG, rpsE, rpsJ, ileS, rpsS, fmt, rpmA, rplF, TRESU_RS09465, rpmJ, TRESU_RS02380, rplC, rpsF, rpsU, rpmH, rpsI, argS, serS, rplL, rplD, rplJ, hisS, rpmG, rplV, tyrS, cysS, rpsH, TRESU_RS08515, rpsD, gatC, rplP, gatB, rpsC, rplI, rpmF, rpsL, rpsR, gltX, rpsP, rplR, asnS, TRESU_RS12525, rplU, rplN, aspS, rpsK, TRESU_RS14780, rpsQ, gatA, leuS, rplO, rpsB, rpmE, rpsT, trpS, TRESU_RS12915, TRESU_RS06930, TRESU_RS11900, TRESU_RS04730, ilvC, xylA, TRESU_RS09400, TRESU_RS02055, TRESU_RS08330, TRESU_RS04990, ilvB, ilvN, TRESU_RS04255, TRESU_RS05745, trxA